flavin biosynthesis I (bacteria and plants) in an organism or community that the file does not name
Subsystem of output_orthofinder_from_HS (PaulineGHG/aucomana), a genome-scale metabolic model of an organism or community that the file does not name. It holds 8 reactions and 6 genes.

reaction | equation | compartment | EC | gene rule | PMID
DIOHBUTANONEPSYN-RXN: 3,4-dihydroxy-2-butanone 4-phosphate synthase | D-ribulose 5-phosphate → H+ + formate + 1-deoxy-L-glycero-tetrulose 4-phosphate | cytosol | - | SF3081 | -
LUMAZINESYN-RXN: 6,7-dimethyl-8-ribityllumazine synthase | 5-amino-6-(D-ribitylamino)uracil + 1-deoxy-L-glycero-tetrulose 4-phosphate → H+ + 6,7-dimethyl-8-(1-D-ribityl)lumazine + phosphate + 2 H2O | cytosol | - | SF0352 | -
RIBOFLAVIN-SYN-RXN: riboflavin synthase, alpha subunit | H+ + 2 6,7-dimethyl-8-(1-D-ribityl)lumazine → 5-amino-6-(D-ribitylamino)uracil + riboflavin | cytosol | - | SF1690 | -
RIBOFLAVINKIN-RXN: riboflavin biosynthesis protein RibF | riboflavin + ATP → FMN + ADP + H+ | cytosol | - | SF0021 | -
FADSYN-RXN: riboflavin biosynthesis protein RibF | FMN + H+ + ATP ⇌ FAD + diphosphate | cytosol | - | SF0021 | -
GTP-CYCLOHYDRO-II-RXN: GTP cyclohydrolase II | 3 H2O + GTP → 2 H+ + diphosphate + 2,5-diamino-6-(5-phospho-D-ribosylamino)pyrimidin-4(3H)-one + formate | cytosol | - | SF1281 | -
RIBOFLAVINSYNDEAM-RXN: riboflavin biosynthesis protein RibD | H+ + H2O + 2,5-diamino-6-(5-phospho-D-ribosylamino)pyrimidin-4(3H)-one → 5-amino-6-(5-phospho-D-ribosylamino)uracil + ammonium | cytosol | - | SF0351 | -
RIBOFLAVINSYNREDUC-RXN: riboflavin biosynthesis protein RibD | 5-amino-6-(5-phospho-D-ribosylamino)uracil + NADPH + H+ → 5-amino-6-(5-phospho-D-ribitylamino)uracil + NADP+ | cytosol | - | SF0351 | -

Genes: SF3081, SF0021, SF1281, SF0352, SF1690, SF0351